# Biosynthesis of secondary metabolites - Mycobacterium canettii CIPT 140070008 (part 3 of 3)
KEGG pathway mcv01110
Organism: Mycobacterium canettii CIPT 140070008 (Prokaryotes > Bacteria > Actinomycetota > Mycobacterium)
Genes are placed on KEGG's reference pathway by orthology. The organism may not use every step.

Further reactions
* sn-Glycerol 3-phosphate <=> 1-Acyl-sn-glycerol 3-phosphate. sn-Glycerol 3-phosphate + Acyl-CoA <=> 1-Acyl-sn-glycerol 3-phosphate + CoA (R00851, EC 2.3.1.15). Catalysed by glycerol-3-phosphate O-acyltransferase: plsB (BN43_30677), plsB (BN43_40145).
* D-Ribulose 5-phosphate <=> D-Xylulose 5-phosphate (R01529, EC 5.1.3.1). Catalysed by ribulose-phosphate 3-epimerase: rpe (BN43_30516).
* 2-Polyprenyl-6-methoxy-1,4-benzoquinone <=> 2-Polyprenyl-3-methyl-6-methoxy-1,4-benzoquinone. 2-Polyprenyl-6-methoxy-1,4-benzoquinone + S-Adenosyl-L-methionine <=> 2-Polyprenyl-3-methyl-6-methoxy-1,4-benzoquinone + S-Adenosyl-L-homocysteine (R08774). Catalysed by demethylmenaquinone methyltransferase / 2-methoxy-6-polyprenyl-1,4-benzoquinol methylase: ubiE.
* D-Fructose 6-phosphate <=> D-Fructose 1,6-bisphosphate. ATP + D-Fructose 6-phosphate <=> ADP + D-Fructose 1,6-bisphosphate (R00756, EC 2.7.1.11). Catalysed by 6-phosphofructokinase 2: pfkB (BN43_31214); ATP-dependent phosphofructokinase / diphosphate-dependent phosphofructokinase: pfkA (BN43_40724).
* D-Fructose 1,6-bisphosphate <=> Glycerone phosphate + D-Glyceraldehyde 3-phosphate (R01068, EC 4.1.2.13). Catalysed by fructose-bisphosphate aldolase, class II: fba (BN43_10396).
* D-Glyceraldehyde 3-phosphate <=> Glycerone phosphate (R01015, EC 5.3.1.1). Catalysed by triosephosphate isomerase (TIM): tpi (BN43_30545).
* D-Glyceraldehyde 3-phosphate <=> 3-Phospho-D-glyceroyl phosphate. D-Glyceraldehyde 3-phosphate + Orthophosphate + NAD+ <=> 3-Phospho-D-glyceroyl phosphate + NADH + H+ (R01061, EC 1.2.1.12). Catalysed by glyceraldehyde 3-phosphate dehydrogenase (phosphorylating): gap (BN43_30543).
* D-Glyceraldehyde 3-phosphate + D-Fructose 6-phosphate <=> D-Erythrose 4-phosphate + D-Xylulose 5-phosphate. D-Fructose 6-phosphate + D-Glyceraldehyde 3-phosphate <=> D-Erythrose 4-phosphate + D-Xylulose 5-phosphate (R01067, EC 2.2.1.1). Catalysed by transketolase: tkt (BN43_30560).
* D-Glyceraldehyde 3-phosphate + Sedoheptulose 7-phosphate <=> D-Xylulose 5-phosphate + D-Ribose 5-phosphate. Sedoheptulose 7-phosphate + D-Glyceraldehyde 3-phosphate <=> D-Ribose 5-phosphate + D-Xylulose 5-phosphate (R01641, EC 2.2.1.1). Catalysed by transketolase: tkt.
* D-Ribose 5-phosphate <=> 5-Phospho-alpha-D-ribose 1-diphosphate. ATP + D-Ribose 5-phosphate <=> AMP + 5-Phospho-alpha-D-ribose 1-diphosphate (R01049, EC 2.7.6.1). Catalysed by ribose-phosphate pyrophosphokinase: prsA (BN43_30044).
* D-Ribose 5-phosphate <=> D-Ribulose 5-phosphate (R01056, EC 5.3.1.6). Catalysed by ribose 5-phosphate isomerase B: rpiB (BN43_40127).
* D-Glyceraldehyde 3-phosphate + Sedoheptulose 7-phosphate <=> D-Erythrose 4-phosphate + D-Fructose 6-phosphate. Sedoheptulose 7-phosphate + D-Glyceraldehyde 3-phosphate <=> D-Erythrose 4-phosphate + D-Fructose 6-phosphate (R08575, EC 2.2.1.2). Catalysed by transaldolase: tal (BN43_30559).
* D-Fructose 6-phosphate <=> D-Fructose 1,6-bisphosphate. D-Fructose 1,6-bisphosphate + H2O <=> D-Fructose 6-phosphate + Orthophosphate (R00762, EC 3.1.3.11). Catalysed by fructose-1,6-bisphosphatase II: BN43_30155; fructose-bisphosphatase: gpm (BN43_60219).
* D-Fructose 6-phosphate <=> D-Fructose 1,6-bisphosphate. Diphosphate + D-Fructose 6-phosphate <=> Orthophosphate + D-Fructose 1,6-bisphosphate (R00764, EC 2.7.1.90). Catalysed by ATP-dependent phosphofructokinase / diphosphate-dependent phosphofructokinase: pfkA.
* 2-Oxoadipate <=> Glutaryl-CoA. 2-Oxoadipate + CoA + NAD+ <=> Glutaryl-CoA + CO2 + NADH + H+ (R01933, EC 1.2.1.-). Catalysed by dihydrolipoyl dehydrogenase: lpd.
* Glutaryl-CoA <=> Crotonoyl-CoA. Glutaryl-CoA + Electron-transferring flavoprotein <=> Crotonoyl-CoA + Reduced electron-transferring flavoprotein + CO2 (R02488, EC 1.3.8.6). Catalysed by glutaryl-CoA dehydrogenase: fadE (BN43_10432).
* Cephalosporin C <=> (7R)-7-(5-Carboxy-5-oxopentanoyl)aminocephalosporinate. Cephalosporin C + H2O + Oxygen <=> (7R)-7-(5-Carboxy-5-oxopentanoyl)aminocephalosporinate + Ammonia + Hydrogen peroxide (R07400, EC 1.4.3.3). Catalysed by D-amino-acid oxidase: aao (BN43_31054).
* Indole <=> L-Tryptophan. L-Serine + Indole <=> L-Tryptophan + H2O (R00674, EC 4.2.1.20). Catalysed by tryptophan synthase alpha chain: trpA; tryptophan synthase beta chain: trpB.
* L-Arginine <=> L-Citrulline. L-Arginine + H2O <=> L-Citrulline + Ammonia (R00552, EC 3.5.3.6). Catalysed by arginine deiminase: arcA (BN43_30027).
* Propanoyl-CoA <=> (S)-Methylmalonyl-CoA. ATP + Propanoyl-CoA + HCO3- <=> ADP + Orthophosphate + (S)-Methylmalonyl-CoA (R01859, EC 6.4.1.3). Catalysed by acetyl-CoA/propionyl-CoA/long-chain acyl-CoA carboxylase, biotin carboxylase, biotin carboxyl carrier protein: accA; acetyl-CoA/propionyl-CoA carboxylase carboxyl transferase subunit: accD; propionyl-CoA/long-chain acyl-CoA carboxylase carboxyl transferase subunit: accD (BN43_60295); acyl-CoA carboxylase epsilon subunit: BN43_60296.
* Prephenate <=> 3-(4-Hydroxyphenyl)pyruvate. Prephenate + NAD+ <=> 3-(4-Hydroxyphenyl)pyruvate + CO2 + NADH + H+ (R01728, EC 1.3.1.12). Catalysed by prephenate dehydrogenase: BN43_90262.
* Isocitrate <=> Oxalosuccinate. Isocitrate + NADP+ <=> Oxalosuccinate + NADPH + H+ (R01899, EC 1.1.1.42). Catalysed by isocitrate dehydrogenase: icd (BN43_10079), icd (BN43_60362).
* Oxalosuccinate <=> 2-Oxoglutarate. Oxalosuccinate <=> 2-Oxoglutarate + CO2 (R00268, EC 1.1.1.42). Catalysed by isocitrate dehydrogenase: icd.
* (S)-Malate <=> Oxaloacetate. (S)-Malate + Quinone <=> Oxaloacetate + Hydroquinone (R00361, EC 1.1.5.4). Catalysed by malate dehydrogenase (quinone): mqo (BN43_40542).
* (S)-Malate <=> Fumarate. (S)-Malate <=> Fumarate + H2O (R01082, EC 4.2.1.2). Catalysed by fumarate hydratase, class II: fum (BN43_30154).
* D-Glucose 1-phosphate <=> alpha-D-Glucose 6-phosphate (R00959, EC 5.4.2.2). Catalysed by phosphoglucomutase: pgm (BN43_60057).
* alpha-D-Glucose 6-phosphate <=> beta-D-Glucose 6-phosphate (R02739, EC 5.3.1.9). Catalysed by glucose-6-phosphate isomerase: pgi (BN43_20421).
* beta-D-Glucose 6-phosphate <=> D-Glucono-1,5-lactone 6-phosphate. beta-D-Glucose 6-phosphate + NADP+ <=> D-Glucono-1,5-lactone 6-phosphate + NADPH + H+ (R02736, EC 1.1.1.363, 1.1.1.49). Catalysed by glucose-6-phosphate 1-dehydrogenase: zwf (BN43_30181), zwf (BN43_30558).
* D-Glucono-1,5-lactone 6-phosphate <=> 6-Phospho-D-gluconate. D-Glucono-1,5-lactone 6-phosphate + H2O <=> 6-Phospho-D-gluconate (R02035, EC 3.1.1.31). Catalysed by 6-phosphogluconolactonase: devB (BN43_30555).
* 6-Phospho-D-gluconate <=> D-Ribulose 5-phosphate. 6-Phospho-D-gluconate + NADP+ <=> D-Ribulose 5-phosphate + CO2 + NADPH + H+ (R01528, EC 1.1.1.44). Catalysed by 6-phosphogluconate dehydrogenase: gnd (BN43_30182), gnd (BN43_30984).
* 6-Phospho-D-gluconate <=> D-Ribulose 5-phosphate. 6-Phospho-D-gluconate + NAD+ <=> D-Ribulose 5-phosphate + CO2 + NADH + H+ (R10221, EC 1.1.1.343). Catalysed by 6-phosphogluconate dehydrogenase: gnd.
* beta-D-Glucose 6-phosphate <=> D-Glucono-1,5-lactone 6-phosphate. beta-D-Glucose 6-phosphate + NAD+ <=> D-Glucono-1,5-lactone 6-phosphate + NADH + H+ (R10907, EC 1.1.1.363). Catalysed by glucose-6-phosphate 1-dehydrogenase: zwf.
* alpha-D-Glucose 6-phosphate <=> beta-D-Fructose 6-phosphate (R02740, EC 5.3.1.9). Catalysed by glucose-6-phosphate isomerase: pgi.
* alpha-D-Glucose 6-phosphate <=> D-Fructose 6-phosphate (R13199, EC 5.3.1.9). Catalysed by glucose-6-phosphate isomerase: pgi.
* D-Glucose 1-phosphate <=> D-Glucose 6-phosphate (R08639, EC 5.4.2.2). Catalysed by phosphoglucomutase: pgm.
* D-Glucose 6-phosphate <=> D-Glucose. ATP + D-Glucose <=> ADP + D-Glucose 6-phosphate (R00299, EC 2.7.1.2). Catalysed by glucokinase: BN43_20074.
* D-Glucose 6-phosphate <=> D-Fructose 6-phosphate (R00771, EC 5.3.1.9). Catalysed by glucose-6-phosphate isomerase: pgi.
* D-Glucose 6-phosphate <=> 1D-myo-Inositol 3-phosphate (R07324, EC 5.5.1.4). Catalysed by myo-inositol-1-phosphate synthase: ino (BN43_10055).
* 1D-myo-Inositol 3-phosphate <=> myo-Inositol. 1D-myo-Inositol 3-phosphate + H2O <=> myo-Inositol + Orthophosphate (R01187, EC 3.1.3.25). Catalysed by myo-inositol-1(or 4)-monophosphatase: impA (BN43_30719), suhB (BN43_40375).
* Starch <=> D-Glucose 1-phosphate. Starch + Orthophosphate <=> Amylose + D-Glucose 1-phosphate (R02111, EC 2.4.1.1). Catalysed by glycogen phosphorylase: glgP (BN43_30427); 4-alpha-glucanotransferase: malQ (BN43_30920); glycogen debranching enzyme: treX.
* Starch <=> Maltose + Dextrin. Starch <=> Dextrin + Maltose (R02112, EC 3.2.1.1). Catalysed by maltose alpha-D-glucosyltransferase / alpha-amylase: treS (BN43_10147).
* Maltodextrin <=> Maltose. Maltodextrin + H2O <=> Maltose (R11262, EC 3.2.1.1). Catalysed by maltose alpha-D-glucosyltransferase / alpha-amylase: treS.
* alpha,alpha-Trehalose <=> D-Glucose. alpha,alpha-Trehalose + H2O <=> 2 D-Glucose (R00010, EC 3.2.1.28). Catalysed by alpha,alpha-trehalase: otsB (BN43_70029); alpha,alpha-trehalase: BN43_40052.
* L-Homoserine <=> O-Succinyl-L-homoserine. Succinyl-CoA + L-Homoserine <=> CoA + O-Succinyl-L-homoserine (R01777, EC 2.3.1.46). Catalysed by homoserine O-acetyltransferase/O-succinyltransferase: metX (BN43_60364).
* O-Succinyl-L-homoserine <=> Succinate + L-Cystathionine. O-Succinyl-L-homoserine + L-Cysteine <=> L-Cystathionine + Succinate (R03260, EC 2.5.1.48). Catalysed by cystathionine gamma-synthase: metB (BN43_30133).
* Succinate <=> Succinyl-CoA. ATP + Succinate + CoA <=> ADP + Orthophosphate + Succinyl-CoA (R00405, EC 6.2.1.5). Catalysed by succinyl-CoA synthetase alpha subunit: sucD (BN43_20429); succinyl-CoA synthetase beta subunit: sucC (BN43_20428).
* Succinate <=> Fumarate. Quinone + Succinate <=> Hydroquinone + Fumarate (R02164, EC 1.3.5.1). Catalysed by succinate dehydrogenase flavoprotein subunit: BN43_10280, sdhA (BN43_60337); succinate dehydrogenase iron-sulfur subunit: BN43_10279, sdhB (BN43_60338); succinate dehydrogenase cytochrome b subunit: sdhC (BN43_60335); succinate dehydrogenase membrane anchor subunit: sdhD (BN43_60336); succinate dehydrogenase flavoprotein subunit: frdA (BN43_30679); succinate dehydrogenase iron-sulfur subunit: frdB (BN43_30680); succinate dehydrogenase subunit C: frdC (BN43_30681); succinate dehydrogenase subunit D: frdD (BN43_30682).
* L-Threonine <=> 2-Oxobutanoate. L-Threonine <=> 2-Oxobutanoate + Ammonia (R00996, EC 4.3.1.19). Catalysed by threonine dehydratase: ilvA.
* beta-Citronellol <=> (R)-(+)-Citronellal. beta-Citronellol + NAD+ <=> (R)-(+)-Citronellal + NADH + H+ (R10125, EC 1.1.1.-). Catalysed by citronellol/citronellal dehydrogenase: BN43_60232.
* Penicillin <=> Penicilloic acid. Penicillin + H2O <=> Penicilloic acid (R06363, EC 3.5.2.6). Catalysed by beta-lactamase class A: blaC (BN43_31261).
* Fe-coproporphyrin III <=> Coproporphyrin III. Fe-coproporphyrin III + 2 H+ <=> Coproporphyrin III + Fe2+ (R11329, EC 4.99.1.9). Catalysed by protoporphyrin/coproporphyrin ferrochelatase: hemZ.
* Aminofructose 6-phosphate <=> Iminoerythrose 4-phosphate. Aminofructose 6-phosphate + D-Ribose 5-phosphate <=> Iminoerythrose 4-phosphate + Sedoheptulose 7-phosphate (R06590, EC 2.2.1.1). Catalysed by transketolase: tkt.
* AMP <=> ADP. ATP + AMP <=> 2 ADP (R00127, EC 2.7.4.3). Catalysed by adenylate kinase: adk (BN43_20175).
* IMP <=> 1-(5'-Phosphoribosyl)-5-formamido-4-imidazolecarboxamide. IMP + H2O <=> 1-(5'-Phosphoribosyl)-5-formamido-4-imidazolecarboxamide (R01127, EC 3.5.4.10). Catalysed by phosphoribosylaminoimidazolecarboxamide formyltransferase / IMP cyclohydrolase: purH (BN43_20435).
* IMP <=> Xanthosine 5'-phosphate. IMP + NAD+ + H2O <=> Xanthosine 5'-phosphate + NADH + H+ (R01130, EC 1.1.1.205). Catalysed by IMP dehydrogenase: guaB (BN43_70063), guaB (BN43_70064).
* Xanthosine 5'-phosphate <=> Xanthine. Xanthosine 5'-phosphate + Diphosphate <=> Xanthine + 5-Phospho-alpha-D-ribose 1-diphosphate (R02142, EC 2.4.2.8). Catalysed by hypoxanthine phosphoribosyltransferase: hpt (BN43_90124).
* Xanthosine <=> Xanthine. Xanthosine + H2O <=> Xanthine + D-Ribose (R02143, EC 3.2.2.1). Catalysed by purine nucleosidase: iunH (BN43_70045).
* Xanthosine <=> Xanthine. Xanthosine + Orthophosphate <=> Xanthine + alpha-D-Ribose 1-phosphate (R02297, EC 2.4.2.1). Catalysed by purine-nucleoside phosphorylase: deoD (BN43_60324).
* L-Asparagine <=> L-Aspartate. L-Asparagine + H2O <=> L-Aspartate + Ammonia (R00485, EC 3.5.1.1). Catalysed by L-asparaginase: ansA (BN43_30664).
* Sulfate <=> Adenylyl sulfate. ATP + Sulfate <=> Diphosphate + Adenylyl sulfate (R00529, EC 2.7.7.4). Catalysed by bifunctional enzyme CysN/CysC: BN43_30366; sulfate adenylyltransferase subunit 2: cysD (BN43_30365).
* L-Asparagine <=> L-Aspartate. ATP + L-Aspartate + L-Glutamine + H2O <=> AMP + Diphosphate + L-Asparagine + L-Glutamate (R00578, EC 6.3.5.4). Catalysed by asparagine synthase (glutamine-hydrolysing): asnB (BN43_31434).
* Ethanol <=> Acetaldehyde. Ethanol + NADP+ <=> Acetaldehyde + NADPH + H+ (R00746, EC 1.1.1.2). Catalysed by alcohol dehydrogenase (NADP+): adhC (BN43_60027).
* Ethanol <=> Acetaldehyde. Ethanol + NAD+ <=> Acetaldehyde + NADH + H+ (R00754, EC 1.1.1.1). Catalysed by alcohol dehydrogenase: adh (BN43_30656); S-(hydroxymethyl)glutathione dehydrogenase / alcohol dehydrogenase: adhB (BN43_20196); alcohol dehydrogenase, propanol-preferring: adhA (BN43_31002).
* 5-Phosphoribosylamine <=> 5-Phospho-alpha-D-ribose 1-diphosphate. 5-Phosphoribosylamine + Diphosphate + L-Glutamate <=> L-Glutamine + 5-Phospho-alpha-D-ribose 1-diphosphate + H2O (R01072, EC 2.4.2.14). Catalysed by amidophosphoribosyltransferase: purF (BN43_20250).
* L-Leucine <=> 4-Methyl-2-oxopentanoate. L-Leucine + 2-Oxoglutarate <=> 4-Methyl-2-oxopentanoate + L-Glutamate (R01090, EC 2.6.1.42). Catalysed by branched-chain amino acid aminotransferase: ilvE.
* Butanoyl-CoA <=> Crotonoyl-CoA. Butanoyl-CoA + FAD <=> FADH2 + Crotonoyl-CoA (R01175, EC 1.3.8.7). Catalysed by acyl-CoA dehydrogenase: fadE (BN43_10152), fadE (BN43_10176), fadE (BN43_10260), fadE (BN43_20455), fadE (BN43_60126).
* beta-D-Glucose <=> beta-D-Glucose 6-phosphate. ATP + beta-D-Glucose <=> ADP + beta-D-Glucose 6-phosphate (R01600, EC 2.7.1.2). Catalysed by glucokinase: BN43_20074.
* beta-D-Glucose <=> beta-D-Glucose 6-phosphate. Polyphosphate + beta-D-Glucose <=> Polyphosphate + beta-D-Glucose 6-phosphate (R02187, EC 2.7.1.63). Catalysed by polyphosphate glucokinase: ppgK (BN43_40376).
* Apo-[acyl-carrier protein] <=> Acyl-carrier protein. CoA + Apo-[acyl-carrier protein] <=> Adenosine 3',5'-bisphosphate + Acyl-carrier protein (R01625, EC 2.7.8.7). Catalysed by holo-[acyl-carrier protein] synthase: acpS (BN43_40190); enterobactin synthetase component D / holo-[acyl-carrier protein] synthase: BN43_40480.
* alpha-D-Glucose <=> alpha-D-Glucose 6-phosphate. ATP + alpha-D-Glucose <=> ADP + alpha-D-Glucose 6-phosphate (R01786, EC 2.7.1.2). Catalysed by glucokinase: BN43_20074.
* (S)-3-Hydroxybutanoyl-CoA <=> Acetoacetyl-CoA. (S)-3-Hydroxybutanoyl-CoA + NAD+ <=> Acetoacetyl-CoA + NADH + H+ (R01975, EC 1.1.1.35). Catalysed by 3-hydroxyacyl-CoA dehydrogenase / enoyl-CoA hydratase / 3-hydroxybutyryl-CoA epimerase: fadB (BN43_20311).
* alpha-D-Glucose <=> alpha-D-Glucose 6-phosphate. Polyphosphate + alpha-D-Glucose <=> Polyphosphate + alpha-D-Glucose 6-phosphate (R02189, EC 2.7.1.63). Catalysed by polyphosphate glucokinase: ppgK.
* N-Acetylornithine <=> N-Acetyl-L-glutamate 5-semialdehyde. N-Acetylornithine + 2-Oxoglutarate <=> N-Acetyl-L-glutamate 5-semialdehyde + L-Glutamate (R02283, EC 2.6.1.11). Catalysed by acetylornithine/N-succinyldiaminopimelate aminotransferase: argD (BN43_30774).
* Prunasin <=> Mandelonitrile. Prunasin + H2O <=> Mandelonitrile + D-Glucose (R02558, EC 3.2.1.21). Catalysed by beta-glucosidase: bglS.
* Long-chain acyl-CoA <=> Long-chain alcohol. Long-chain acyl-CoA + 2 NADPH + 2 H+ <=> Long-chain alcohol + 2 NADP+ + CoA (R10104, EC 1.2.1.84). Catalysed by alcohol-forming fatty acyl-CoA reductase: BN43_70043.
* Long-chain alcohol <=> Wax ester. Long-chain acyl-CoA + Long-chain alcohol <=> CoA + Wax ester (R13459, EC 2.3.1.75). Catalysed by wax synthase / diacylglycerol O-acyltransferase: BN43_10249, BN43_20353, BN43_30533, BN43_30896, BN43_31526, BN43_40147, BN43_60079, BN43_60080, BN43_60114, BN43_60243, BN43_70028, BN43_70145, BN43_90243, BN43_90249.
* Prunasin <=> Amygdalin. Prunasin + D-Glucose <=> Amygdalin + H2O (R02985, EC 3.2.1.21). Catalysed by beta-glucosidase: bglS.
* (S)-3-Hydroxybutanoyl-CoA <=> Crotonoyl-CoA. (S)-3-Hydroxybutanoyl-CoA <=> Crotonoyl-CoA + H2O (R03026, EC 4.2.1.17). Catalysed by enoyl-CoA hydratase: echA (BN43_30123), echA (BN43_30584), echA (BN43_40149), echA (BN43_60020); 3-hydroxyacyl-CoA dehydrogenase / enoyl-CoA hydratase / 3-hydroxybutyryl-CoA epimerase: fadB.
* (S)-2-Methylbutanoyl-CoA <=> 2-Methylbut-2-enoyl-CoA. (S)-2-Methylbutanoyl-CoA + Acceptor <=> 2-Methylbut-2-enoyl-CoA + Reduced acceptor (R03172, EC 1.3.8.5, 1.3.8.7). Catalysed by acyl-CoA dehydrogenase: fadE; short-chain 2-methylacyl-CoA dehydrogenase: fadE (BN43_40166).
* Links (S)-2-Methylbutanoyl-CoA and CoA. (S)-2-Methylbutanoyl-CoA + Enzyme N6-(dihydrolipoyl)lysine <=> CoA + [Dihydrolipoyllysine-residue (2-methylpropanoyl)transferase] S-(2-methylbutanoyl)dihydrolipoyllysine (R03174, EC 2.3.1.168). Catalysed by 2-oxoisovalerate dehydrogenase E2 component (dihydrolipoyl transacylase): pdhC (BN43_40161).
* 5-Phosphoribosylamine <=> 5'-Phosphoribosylglycinamide. ATP + 5-Phosphoribosylamine + Glycine <=> ADP + Orthophosphate + 5'-Phosphoribosylglycinamide (R04144, EC 6.3.4.13). Catalysed by phosphoribosylamine---glycine ligase: purD (BN43_20208).
* 5'-Phosphoribosylglycinamide <=> 5'-Phosphoribosyl-N-formylglycinamide. 10-Formyltetrahydrofolate + 5'-Phosphoribosylglycinamide <=> Tetrahydrofolate + 5'-Phosphoribosyl-N-formylglycinamide (R04325, EC 2.1.2.2). Catalysed by phosphoribosylglycinamide formyltransferase 1: purN (BN43_20434).
* 5'-Phosphoribosyl-N-formylglycinamide <=> 2-(Formamido)-N1-(5'-phosphoribosyl)acetamidine. ATP + 5'-Phosphoribosyl-N-formylglycinamide + L-Glutamine + H2O <=> ADP + Orthophosphate + 2-(Formamido)-N1-(5'-phosphoribosyl)acetamidine + L-Glutamate (R04463, EC 6.3.5.3). Catalysed by phosphoribosylformylglycinamidine synthase subunit PurS: BN43_20225; phosphoribosylformylglycinamidine synthase subunit PurQ / glutaminase: purQ; phosphoribosylformylglycinamidine synthase subunit PurL: purL (BN43_20245).
* 2-(Formamido)-N1-(5'-phosphoribosyl)acetamidine <=> Aminoimidazole ribotide. ATP + 2-(Formamido)-N1-(5'-phosphoribosyl)acetamidine <=> ADP + Orthophosphate + Aminoimidazole ribotide (R04208, EC 6.3.3.1). Catalysed by phosphoribosylformylglycinamidine cyclo-ligase: purM (BN43_20251).
* Aminoimidazole ribotide <=> 5-Carboxyamino-1-(5-phospho-D-ribosyl)imidazole. ATP + Aminoimidazole ribotide + HCO3- <=> ADP + Orthophosphate + 5-Carboxyamino-1-(5-phospho-D-ribosyl)imidazole (R07404, EC 6.3.4.18). Catalysed by 5-(carboxyamino)imidazole ribonucleotide synthase: purK (BN43_60291).
* 5-Carboxyamino-1-(5-phospho-D-ribosyl)imidazole <=> 1-(5-Phospho-D-ribosyl)-5-amino-4-imidazolecarboxylate (R07405, EC 5.4.99.18). Catalysed by 5-(carboxyamino)imidazole ribonucleotide mutase: purE (BN43_60290).
* 1-(5-Phospho-D-ribosyl)-5-amino-4-imidazolecarboxylate <=> 1-(5'-Phosphoribosyl)-5-amino-4-(N-succinocarboxamide)-imidazole. ATP + 1-(5-Phospho-D-ribosyl)-5-amino-4-imidazolecarboxylate + L-Aspartate <=> ADP + Orthophosphate + 1-(5'-Phosphoribosyl)-5-amino-4-(N-succinocarboxamide)-imidazole (R04591, EC 6.3.2.6). Catalysed by phosphoribosylaminoimidazole-succinocarboxamide synthase: purC (BN43_20216).
* 1-(5'-Phosphoribosyl)-5-amino-4-(N-succinocarboxamide)-imidazole <=> 1-(5'-Phosphoribosyl)-5-amino-4-imidazolecarboxamide. 1-(5'-Phosphoribosyl)-5-amino-4-(N-succinocarboxamide)-imidazole <=> Fumarate + 1-(5'-Phosphoribosyl)-5-amino-4-imidazolecarboxamide (R04559, EC 4.3.2.2). Catalysed by adenylosuccinate lyase: BN43_20213.
* 1-(5'-Phosphoribosyl)-5-amino-4-imidazolecarboxamide <=> 1-(5'-Phosphoribosyl)-5-formamido-4-imidazolecarboxamide. 10-Formyltetrahydrofolate + 1-(5'-Phosphoribosyl)-5-amino-4-imidazolecarboxamide <=> Tetrahydrofolate + 1-(5'-Phosphoribosyl)-5-formamido-4-imidazolecarboxamide (R04560, EC 2.1.2.3). Catalysed by phosphoribosylaminoimidazolecarboxamide formyltransferase / IMP cyclohydrolase: purH.
* 5'-Phosphoribosylglycinamide <=> 5'-Phosphoribosyl-N-formylglycinamide. Formate + ATP + 5'-Phosphoribosylglycinamide <=> ADP + Orthophosphate + 5'-Phosphoribosyl-N-formylglycinamide (R06974, EC 6.3.1.21). Catalysed by phosphoribosylglycinamide formyltransferase 2: purT (BN43_10422).
* (2S,3S)-3-Hydroxy-2-methylbutanoyl-CoA <=> 2-Methylacetoacetyl-CoA. (2S,3S)-3-Hydroxy-2-methylbutanoyl-CoA + NAD+ <=> 2-Methylacetoacetyl-CoA + NADH + H+ (R04203, EC 1.1.1.35). Catalysed by 3-hydroxyacyl-CoA dehydrogenase / enoyl-CoA hydratase / 3-hydroxybutyryl-CoA epimerase: fadB.
* (2S,3S)-3-Hydroxy-2-methylbutanoyl-CoA <=> 2-Methylbut-2-enoyl-CoA. (2S,3S)-3-Hydroxy-2-methylbutanoyl-CoA <=> 2-Methylbut-2-enoyl-CoA + H2O (R04204, EC 4.2.1.17). Catalysed by enoyl-CoA hydratase: echA; 3-hydroxyacyl-CoA dehydrogenase / enoyl-CoA hydratase / 3-hydroxybutyryl-CoA epimerase: fadB.
* 2-Octaprenyl-6-methoxy-1,4-benzoquinone <=> 2-Octaprenyl-3-methyl-6-methoxy-1,4-benzoquinone. 2-Octaprenyl-6-methoxy-1,4-benzoquinone + S-Adenosyl-L-methionine <=> 2-Octaprenyl-3-methyl-6-methoxy-1,4-benzoquinone + S-Adenosyl-L-homocysteine (R04990). Catalysed by demethylmenaquinone methyltransferase / 2-methoxy-6-polyprenyl-1,4-benzoquinol methylase: ubiE.
* 1,7-Dimethylxanthine <=> 5-Acetylamino-6-formylamino-3-methyluracil (R07940, EC 2.3.1.5). Catalysed by arylamine N-acetyltransferase: nat (BN43_90064).
* dTDP-6-deoxy-beta-L-talose <=> dTDP-L-rhamnose (R10279, EC 5.1.3.25). Catalysed by dTDP-L-rhamnose 4-epimerase: BN43_10587.
* Very-long-chain acyl-CoA <=> Very-long-chain alpha-carboxyacyl-CoA. ATP + Very-long-chain acyl-CoA + HCO3- <=> ADP + Orthophosphate + Very-long-chain alpha-carboxyacyl-CoA (R13256, EC 6.4.1.-). Catalysed by acetyl-CoA/propionyl-CoA/long-chain acyl-CoA carboxylase, biotin carboxylase, biotin carboxyl carrier protein: accA; long-chain acyl-CoA carboxylase carboxyl transferase subunit: accD (BN43_90314); propionyl-CoA/long-chain acyl-CoA carboxylase carboxyl transferase subunit: accD; acyl-CoA carboxylase epsilon subunit: BN43_60296.
* Bilirubin <=> Biliverdin. Bilirubin + Oxidised coenzyme F420-(gamma-Glu)n <=> Biliverdin + Reduced coenzyme F420-(gamma-Glu)n (R12481, EC 1.3.98.-). Catalysed by F420H(2)-dependent biliverdin reductase: BN43_31267.
* Links Long-chain (3R)-3-hydroxyacyl-[acyl-carrier protein] and Long-chain trans-2-enoyl-[acyl-carrier protein]. Long-chain (3R)-3-hydroxyacyl-[acyl-carrier protein] <=> Long-chain trans-2-enoyl-[acyl-carrier protein] + H2O (R13260, EC 4.2.1.-). Catalysed by meromycolic acid (3R)-3-hydroxyacyl-[acyl-carrier protein] dehydratase HadA: BN43_20059; meromycolic acid (3R)-3-hydroxyacyl-[acyl-carrier protein] dehydratase HadB: BN43_20060.
* Links Very-long-chain (3R)-3-hydroxyacyl-[acyl-carrier protein] and Very-long-chain 3-oxoacyl-[acyl-carrier protein]. Very-long-chain (3R)-3-hydroxyacyl-[acyl-carrier protein] + NADP+ <=> Very-long-chain 3-oxoacyl-[acyl-carrier protein] + NADPH + H+ (R13263, EC 1.1.1.-). Catalysed by meromycolic acid 3-oxoacyl-[acyl-carrier protein] reductase: fabG.
* Links Very-long-chain (3R)-3-hydroxyacyl-[acyl-carrier protein] and Very-long-chain trans-2-enoyl-[acyl-carrier protein]. Very-long-chain (3R)-3-hydroxyacyl-[acyl-carrier protein] <=> Very-long-chain trans-2-enoyl-[acyl-carrier protein] + H2O (R13264, EC 4.2.1.-). Catalysed by meromycolic acid (3R)-3-hydroxyacyl-[acyl-carrier protein] dehydratase HadA: BN43_20059; meromycolic acid (3R)-3-hydroxyacyl-[acyl-carrier protein] dehydratase HadB: BN43_20060.
* Links Very-long-chain acyl-[acyl-carrier protein] and Very-long-chain trans-2-enoyl-[acyl-carrier protein]. Very-long-chain acyl-[acyl-carrier protein] + NAD+ <=> Very-long-chain trans-2-enoyl-[acyl-carrier protein] + NADH + H+ (R13265, EC 1.3.1.118). Catalysed by meromycolic acid enoyl-[acyl-carrier protein] reductase: inhA.
* Meromycolic acid <=> Meromycoloyl-[acp Pks13]. ATP + Meromycolic acid + Acyl-carrier protein <=> AMP + Diphosphate + Meromycoloyl-[acp Pks13] (R13274, EC 6.2.1.-). Catalysed by fatty acyl-AMP ligase FadD32: fadD (BN43_90316).
* Trehalose mycolic-beta-ketoester <=> Trehalose monomycolate. Trehalose monomycolate + NADP+ <=> Trehalose mycolic-beta-ketoester + NADPH + H+ (R13276). Catalysed by mycolic acid reductase: BN43_40176.
* Trehalose monomycolate <=> Trehalose dimycolate + alpha,alpha-Trehalose. 2 Trehalose monomycolate <=> alpha,alpha-Trehalose + Trehalose dimycolate (R13277, EC 2.3.1.122). Catalysed by diacylglycerol O-acyltransferase / trehalose O-mycolyltransferase / mycolyltransferase Ag85: fbpC, fbpB, fbpA.
* Trehalose dimycolate <=> Mycolic acid. Trehalose dimycolate + H2O <=> Mycolic acid + Trehalose monomycolate (R13279). Catalysed by trehalose dimycolate hydrolase: cut (BN43_70119).
* UDP-glucose <=> D-Glucose 1-phosphate. UTP + D-Glucose 1-phosphate <=> Diphosphate + UDP-glucose (R00289, EC 2.7.7.9). Catalysed by UTP--glucose-1-phosphate uridylyltransferase: galU (BN43_30018).
* UDP-glucose <=> Amylose. UDP-glucose + Amylose <=> UDP + Amylose (R00292, EC 2.4.1.11). Catalysed by glycogen synthase: BN43_60011.
* Sucrose <=> D-Fructose. Sucrose + H2O <=> D-Fructose + D-Glucose (R00801, EC 3.2.1.20). Catalysed by alpha-glucosidase: aglA (BN43_40134).
* UDP-glucose <=> alpha,alpha'-Trehalose 6-phosphate. UDP-glucose + alpha-D-Glucose 6-phosphate <=> UDP + alpha,alpha'-Trehalose 6-phosphate (R02737, EC 2.4.1.15). Catalysed by trehalose 6-phosphate synthase: otsA (BN43_70157).
* alpha,alpha'-Trehalose 6-phosphate <=> alpha,alpha-Trehalose. alpha,alpha'-Trehalose 6-phosphate + H2O <=> alpha,alpha-Trehalose + Orthophosphate (R02778, EC 3.1.3.12). Catalysed by trehalose 6-phosphate phosphatase: otsB.
* (S)-3-Methyl-2-oxopentanoic acid + Enzyme N6-(lipoyl)lysine <=> [Dihydrolipoyllysine-residue (2-methylpropanoyl)transferase] S-(2-methylbutanoyl)dihydrolipoyllysine + CO2 (R04225, EC 1.2.4.4). Catalysed by 2-oxoisovalerate dehydrogenase E1 component subunit alpha: pdhA (BN43_40163); 2-oxoisovalerate dehydrogenase E1 component subunit beta: pdhB (BN43_40162).
* Prephytoene diphosphate <=> all-trans-Phytoene + Diphosphate (R07270, EC 2.5.1.32). Catalysed by 15-cis-phytoene synthase: phyA.
* Enzyme N6-(dihydrolipoyl)lysine + NAD+ <=> Enzyme N6-(lipoyl)lysine + NADH + H+ (R07618, EC 1.8.1.4). Catalysed by dihydrolipoyl dehydrogenase: lpd.
* Long-chain acyl-[acyl-carrier protein] + NAD+ <=> Long-chain trans-2-enoyl-[acyl-carrier protein] + NADH + H+ (R13261, EC 1.3.1.118). Catalysed by meromycolic acid enoyl-[acyl-carrier protein] reductase: inhA.

Other genes on the map
* ppdK (BN43_30188): Putative pyruvate, phosphate dikinase PpdK [K01006; EC 2.7.9.1]
* fabH (BN43_10584): 3-oxoacyl-[acyl-carrier-protein] synthase III FabH (beta-ketoacyl-ACP synthase III) (KAS III) [K11608; EC 2.3.1.301]
* pks (BN43_90315): Polyketide synthase Pks13 (termination polyketide synthase) [K12437]

Modules complete in this genome
* Valine/isoleucine biosynthesis, pyruvate => valine / 2-oxobutanoate => isoleucine (M00019)
* Cysteine biosynthesis, serine => cysteine (M00021)
* C10-C20 isoprenoid biosynthesis, bacteria (M00364)
* C10-C20 isoprenoid biosynthesis, archaea (M00365)
* Histidine biosynthesis, PRPP => histidine (M00026)
* Glyoxylate cycle (M00012)
* Pantothenate biosynthesis, valine/L-aspartate => pantothenate (M00119)
* Threonine biosynthesis, aspartate => homoserine => threonine (M00018)
* C5 isoprenoid biosynthesis, non-mevalonate pathway (M00096)
* Leucine biosynthesis, 2-oxoisovalerate => 2-oxoisocaproate (M00432)
* Siroheme biosynthesis, glutamyl-tRNA => siroheme (M00846)
* dTDP-L-Rha biosynthesis, Glc-1P => dTDP-L-Rha (M00793)
* Ergothioneine biosynthesis, bacteria, histidine => ergothioneine (M01062)
* Ornithine-ammonia cycle (M00978)

Related pathways
* Glycolysis / Gluconeogenesis; Citrate cycle (TCA cycle); Pentose phosphate pathway; Ascorbate and aldarate metabolism; Mycolic acid biosynthesis; Steroid biosynthesis; Ubiquinone and other terpenoid-quinone biosynthesis; Arginine biosynthesis; Purine metabolism; Alanine, aspartate and glutamate metabolism; Glycine, serine and threonine metabolism; Monobactam biosynthesis; Cysteine and methionine metabolism; Valine, leucine and isoleucine degradation; Valine, leucine and isoleucine biosynthesis; Lysine biosynthesis; Penicillin and cephalosporin biosynthesis; Carbapenem biosynthesis; Histidine metabolism; Tryptophan metabolism; Phenylalanine, tyrosine and tryptophan biosynthesis; Novobiocin biosynthesis; Cyanoamino acid metabolism; Starch and sucrose metabolism; Streptomycin biosynthesis; Polyketide sugar unit biosynthesis; Acarbose and validamycin biosynthesis; Glycerophospholipid metabolism; alpha-Linolenic acid metabolism; Glyoxylate and dicarboxylate metabolism; Butanoate metabolism; Riboflavin metabolism; Pantothenate and CoA biosynthesis; Porphyrin metabolism; Terpenoid backbone biosynthesis; Carotenoid biosynthesis; Biosynthesis of various plant secondary metabolites; Biosynthesis of siderophore group nonribosomal peptides
